NT5051 (franciscozorrilla/melanie_screen_GEMs): Cell Envelope Biosynthesis
Organism: an organism or community that the file does not name
109 reactions and 31 genes.
The model file names no subsystems; reactions are grouped by the subsystem or pathway that their identifiers have in BiGG, VMH, KEGG or MetaCyc, so a group may be only a fragment of its pathway.

1. 3-oxoacyl-[acyl-carrier-protein] reductase (n-C4:0), EC 1.1.1.100
   Acetoacetyl-ACP + H+ + NADPH <-> (3R)-3-Hydroxyacyl-[acyl-carrier protein] + NADP+  (cytosol)
   Genes: NZ_JAHOKL010000005_1_92 or NZ_JAHOKL010000008_1_41

2. 3-hydroxyacyl-[acyl-carrier-protein] dehydratase (n-C4:0), EC 4.2.1.58
   (3R)-3-Hydroxyacyl-[acyl-carrier protein] -> But-2-enoyl-[acyl-carrier protein] + H2O  (cytosol)

3. Enoyl-[acyl-carrier-protein] reductase (NADH) (n-C4:0), EC 2.3.1.-
   But-2-enoyl-[acyl-carrier protein] + H+ + NADH -> Butyryl-ACP (n-C4:0ACP) + NAD+  (cytosol)
   Genes: NZ_JAHOKL010000004_1_148 or NZ_JAHOKL010000009_1_71

4. 3-oxoacyl-[acyl-carrier-protein] synthase (n-C6:0), EC 2.3.1.86
   Butyryl-ACP (n-C4:0ACP) + H+ + Malonyl-[acyl-carrier protein] -> 3-Oxohexanoyl-[acyl-carrier protein] + Acyl carrier protein + CO2  (cytosol)
   Genes: NZ_JAHOKL010000002_1_339 or NZ_JAHOKL010000014_1_68

5. 3-oxoacyl-[acyl-carrier-protein] reductase (n-C6:0), EC 2.3.1.86
   3-Oxohexanoyl-[acyl-carrier protein] + H+ + NADPH <-> (R)-3-Hydroxyhexanoyl-[acyl-carrier protein] + NADP+  (cytosol)
   Genes: NZ_JAHOKL010000005_1_92 or NZ_JAHOKL010000008_1_41

6. 3-hydroxyacyl-[acyl-carrier-protein] dehydratase (n-C6:0), EC 4.2.1.59
   (R)-3-Hydroxyhexanoyl-[acyl-carrier protein] -> H2O + Trans-Hex-2-enoyl-[acyl-carrier protein]  (cytosol)

7. Enoyl-[acyl-carrier-protein] reductase (NADH) (n-C6:0), EC 2.3.1.-
   H+ + NADH + Trans-Hex-2-enoyl-[acyl-carrier protein] -> Hexanoyl-ACP (n-C6:0ACP) + NAD+  (cytosol)
   Genes: NZ_JAHOKL010000004_1_148 or NZ_JAHOKL010000009_1_71

8. 3-oxoacyl-[acyl-carrier-protein] synthase (n-C8:0), EC 2.3.1.86
   H+ + Hexanoyl-ACP (n-C6:0ACP) + Malonyl-[acyl-carrier protein] -> 3-Oxooctanoyl-[acyl-carrier protein] + Acyl carrier protein + CO2  (cytosol)
   Genes: NZ_JAHOKL010000002_1_339 or NZ_JAHOKL010000014_1_68

9. 3-oxoacyl-[acyl-carrier-protein] reductase (n-C8:0), EC 2.3.1.86
   3-Oxooctanoyl-[acyl-carrier protein] + H+ + NADPH <-> (R)-3-Hydroxyoctanoyl-[acyl-carrier protein] + NADP+  (cytosol)
   Genes: NZ_JAHOKL010000005_1_92 or NZ_JAHOKL010000008_1_41

10. 3-hydroxyacyl-[acyl-carrier-protein] dehydratase (n-C8:0), EC 4.2.1.59
   (R)-3-Hydroxyoctanoyl-[acyl-carrier protein] -> H2O + Trans-Oct-2-enoyl-[acyl-carrier protein]  (cytosol)

11. Enoyl-[acyl-carrier-protein] reductase (NADH) (n-C8:0), EC 2.3.1.-
   H+ + NADH + Trans-Oct-2-enoyl-[acyl-carrier protein] -> NAD+ + Octanoyl-ACP (n-C8:0ACP)  (cytosol)
   Genes: NZ_JAHOKL010000004_1_148 or NZ_JAHOKL010000009_1_71

12. 3-oxoacyl-[acyl-carrier-protein] synthase (n-C10:0), EC 2.3.1.86
   H+ + Malonyl-[acyl-carrier protein] + Octanoyl-ACP (n-C8:0ACP) -> 3-Oxodecanoyl-[acyl-carrier protein] + Acyl carrier protein + CO2  (cytosol)
   Genes: NZ_JAHOKL010000002_1_339 or NZ_JAHOKL010000014_1_68

13. 3-oxoacyl-[acyl-carrier-protein] reductase (n-C10:0), EC 2.3.1.86
   3-Oxodecanoyl-[acyl-carrier protein] + H+ + NADPH <-> (R)-3-Hydroxydecanoyl-[acyl-carrier protein] + NADP+  (cytosol)
   Genes: NZ_JAHOKL010000005_1_92 or NZ_JAHOKL010000008_1_41

14. 3-hydroxyacyl-[acyl-carrier-protein] dehydratase (n-C10:0), EC 4.2.1.59
   (R)-3-Hydroxydecanoyl-[acyl-carrier protein] -> H2O + Trans-Dec-2-enoyl-[acyl-carrier protein]  (cytosol)

15. Enoyl-[acyl-carrier-protein] reductase (NADH) (n-C10:0), EC 2.3.1.-
   H+ + NADH + Trans-Dec-2-enoyl-[acyl-carrier protein] -> Decanoyl-ACP (n-C10:0ACP) + NAD+  (cytosol)
   Genes: NZ_JAHOKL010000004_1_148 or NZ_JAHOKL010000009_1_71

16. 3-oxoacyl-[acyl-carrier-protein] synthase (n-C12:0), EC 2.3.1.86
   Decanoyl-ACP (n-C10:0ACP) + H+ + Malonyl-[acyl-carrier protein] -> 3-Oxododecanoyl-[acyl-carrier protein] + Acyl carrier protein + CO2  (cytosol)
   Genes: NZ_JAHOKL010000002_1_339 or NZ_JAHOKL010000014_1_68

17. 3-oxoacyl-[acyl-carrier-protein] reductase (n-C12:0), EC 2.3.1.86
   3-Oxododecanoyl-[acyl-carrier protein] + H+ + NADPH <-> (R)-3-Hydroxydodecanoyl-[acyl-carrier protein] + NADP+  (cytosol)
   Genes: NZ_JAHOKL010000005_1_92 or NZ_JAHOKL010000008_1_41

18. 3-hydroxyacyl-[acyl-carrier-protein] dehydratase (n-C12:0), EC 4.2.1.59
   (R)-3-Hydroxydodecanoyl-[acyl-carrier protein] -> H2O + Trans-Dodec-2-enoyl-[acyl-carrier protein]  (cytosol)

19. Enoyl-[acyl-carrier-protein] reductase (NADH) (n-C12:0), EC 2.3.1.-
   H+ + NADH + Trans-Dodec-2-enoyl-[acyl-carrier protein] -> Dodecanoyl-ACP (n-C12:0ACP) + NAD+  (cytosol)
   Genes: NZ_JAHOKL010000004_1_148 or NZ_JAHOKL010000009_1_71

20. 3-oxoacyl-[acyl-carrier-protein] synthase (n-C14:0), EC 2.3.1.86
   Dodecanoyl-ACP (n-C12:0ACP) + H+ + Malonyl-[acyl-carrier protein] -> 3-Oxotetradecanoyl-[acyl-carrier protein] + Acyl carrier protein + CO2  (cytosol)
   Genes: NZ_JAHOKL010000002_1_339 or NZ_JAHOKL010000014_1_68

21. 3-oxoacyl-[acyl-carrier-protein] reductase (n-C14:0), EC 2.3.1.86
   3-Oxotetradecanoyl-[acyl-carrier protein] + H+ + NADPH <-> (R)-3-Hydroxytetradecanoyl-[acyl-carrier protein] + NADP+  (cytosol)
   Genes: NZ_JAHOKL010000005_1_92 or NZ_JAHOKL010000008_1_41

22. 3-hydroxyacyl-[acyl-carrier-protein] dehydratase (n-C14:0), EC 4.2.1.59
   (R)-3-Hydroxytetradecanoyl-[acyl-carrier protein] -> H2O + Trans-Tetradec-2-enoyl-[acyl-carrier protein]  (cytosol)

23. Enoyl-[acyl-carrier-protein] reductase (NADH) (n-C14:0), EC 2.3.1.-
   H+ + NADH + Trans-Tetradec-2-enoyl-[acyl-carrier protein] -> Myristoyl-ACP (n-C14:0ACP) + NAD+  (cytosol)
   Genes: NZ_JAHOKL010000004_1_148 or NZ_JAHOKL010000009_1_71

24. 3-oxoacyl-[acyl-carrier-protein] synthase (n-C16:0), EC 2.3.1.86
   H+ + Malonyl-[acyl-carrier protein] + Myristoyl-ACP (n-C14:0ACP) -> 3-Oxohexadecanoyl-[acyl-carrier protein] + Acyl carrier protein + CO2  (cytosol)
   Genes: NZ_JAHOKL010000002_1_339 or NZ_JAHOKL010000014_1_68

25. 3-oxoacyl-[acyl-carrier-protein] reductase (n-C16:0), EC 2.3.1.86
   3-Oxohexadecanoyl-[acyl-carrier protein] + H+ + NADPH <-> R-3-hydroxypalmitoyl-[acyl-carrier protein] + NADP+  (cytosol)
   Genes: NZ_JAHOKL010000005_1_92 or NZ_JAHOKL010000008_1_41

26. 3-hydroxyacyl-[acyl-carrier-protein] dehydratase (n-C16:0), EC 4.2.1.59
   R-3-hydroxypalmitoyl-[acyl-carrier protein] -> H2O + Trans-Hexadec-2-enoyl-[acyl-carrier protein]  (cytosol)

27. Enoyl-[acyl-carrier-protein] reductase (NADH) (n-C16:0), EC 1.3.1.9
   H+ + NADH + Trans-Hexadec-2-enoyl-[acyl-carrier protein] -> NAD+ + Palmitoyl-ACP (n-C16:0ACP)  (cytosol)
   Genes: NZ_JAHOKL010000004_1_148 or NZ_JAHOKL010000009_1_71

28. 3-oxoacyl-[acyl-carrier-protein] synthase (n-C18:0), EC 2.3.1.41
   H+ + Malonyl-[acyl-carrier protein] + Palmitoyl-ACP (n-C16:0ACP) -> 3-Oxooctadecanoyl-[acyl-carrier protein] + Acyl carrier protein + CO2  (cytosol)
   Genes: NZ_JAHOKL010000002_1_339 or NZ_JAHOKL010000014_1_68

29. 3-oxoacyl-[acyl-carrier-protein] reductase (n-C18:0), EC 1.1.1.100
   3-Oxooctadecanoyl-[acyl-carrier protein] + H+ + NADPH <-> (R)-3-Hydroxyoctadecanoyl-[acyl-carrier protein] + NADP+  (cytosol)
   Genes: NZ_JAHOKL010000005_1_92 or NZ_JAHOKL010000008_1_41

30. 3-hydroxyacyl-[acyl-carrier-protein] dehydratase (n-C18:0), EC 4.2.1.61
   (R)-3-Hydroxyoctadecanoyl-[acyl-carrier protein] -> H2O + Trans-octadec-2-enoyl-[acyl-carrier protein]  (cytosol)

31. Enoyl-[acyl-carrier-protein] reductase (NADH) (n-C18:0), EC 1.3.1.9
   H+ + NADH + Trans-octadec-2-enoyl-[acyl-carrier protein] -> NAD+ + Octadecanoyl-ACP (n-C18:0ACP)  (cytosol)
   Genes: NZ_JAHOKL010000004_1_148 or NZ_JAHOKL010000009_1_71

32. Enoyl-[acyl-carrier-protein] reductase (NADPH) (n-C18:0), EC 1.3.1.10
   H+ + NADPH + Trans-octadec-2-enoyl-[acyl-carrier protein] -> NADP+ + Octadecanoyl-ACP (n-C18:0ACP)  (cytosol)
   Genes: NZ_JAHOKL010000009_1_71

33. Acyl-[acyl-carrier-protein] synthetase (n-C14:0), EC 6.2.1.20
   Acyl carrier protein + ATP + Tetradecanoate (n-C14:0) -> AMP + Myristoyl-ACP (n-C14:0ACP) + Diphosphate  (cytosol)
   Genes: NZ_JAHOKL010000002_1_338 or NZ_JAHOKL010000004_1_34

34. Acyl-[acyl-carrier-protein] synthetase  (n-C14:1), EC 6.2.1.20
   Acyl carrier protein + ATP + Tetradecenoate (n-C14:1) -> AMP + Diphosphate + Cis-tetradec-7-enoyl-[acyl-carrier protein] (n-C14:1)  (cytosol)
   Genes: NZ_JAHOKL010000002_1_338 or NZ_JAHOKL010000004_1_34

35. 3-oxoacyl-[acyl-carrier-protein] synthase (n-C16:1), EC 2.3.1.41
   H+ + Malonyl-[acyl-carrier protein] + Cis-tetradec-7-enoyl-[acyl-carrier protein] (n-C14:1) -> 3-oxo-cis-palm-9-eoyl-[acyl-carrier protein] + Acyl carrier protein + CO2  (cytosol)
   Genes: NZ_JAHOKL010000002_1_339 or NZ_JAHOKL010000014_1_68

36. 3-oxoacyl-[acyl-carrier-protein] reductase (n-C16:1), EC 1.1.1.100
   3-oxo-cis-palm-9-eoyl-[acyl-carrier protein] + H+ + NADPH -> (R)-3-hydroxy-cis-palm-9-eoyl-[acyl-carrier protein] + NADP+  (cytosol)
   Genes: NZ_JAHOKL010000005_1_92 or NZ_JAHOKL010000008_1_41

37. 3-hydroxyacyl-[acyl-carrier-protein] dehydratase (n-C16:1), EC 4.2.1.61
   (R)-3-hydroxy-cis-palm-9-eoyl-[acyl-carrier protein] -> H2O + Trans-3-cis-9-palmitoleoyl-[acyl-carrier protein]  (cytosol)

38. Enoyl-[acyl-carrier-protein] reductase (NADH) (n-C16:1), EC 1.3.1.9
   H+ + NADH + Trans-3-cis-9-palmitoleoyl-[acyl-carrier protein] -> Cis-hexadec-9-enoyl-[acyl-carrier protein] (n-C16:1) + NAD+  (cytosol)
   Genes: NZ_JAHOKL010000004_1_148 or NZ_JAHOKL010000009_1_71

39. 3-oxoacyl-[acyl-carrier-protein] synthase (n-C18:1), EC 2.3.1.179
   H+ + Cis-hexadec-9-enoyl-[acyl-carrier protein] (n-C16:1) + Malonyl-[acyl-carrier protein] -> 3-oxo-cis-vacc-11-enoyl-[acyl-carrier protein] + Acyl carrier protein + CO2  (cytosol)
   Genes: NZ_JAHOKL010000002_1_339 or NZ_JAHOKL010000014_1_68

40. 3-oxoacyl-[acyl-carrier-protein] reductase (n-C18:1), EC 1.1.1.100
   3-oxo-cis-vacc-11-enoyl-[acyl-carrier protein] + H+ + NADPH -> (R)-3-hydroxy-cis-vacc-11-enoyl-[acyl-carrier protein] + NADP+  (cytosol)
   Genes: NZ_JAHOKL010000005_1_92 or NZ_JAHOKL010000008_1_41

41. 3-hydroxyacyl-[acyl-carrier-protein] dehydratase (n-C18:1), EC 4.2.1.61
   (R)-3-hydroxy-cis-vacc-11-enoyl-[acyl-carrier protein] -> H2O + Trans-3-cis-11-vacceoyl-[acyl-carrier protein]  (cytosol)

42. Enoyl-[acyl-carrier-protein] reductase (NADH) (n-C18:1), EC 1.3.1.9
   H+ + NADH + Trans-3-cis-11-vacceoyl-[acyl-carrier protein] -> NAD+ + Cis-octadec-11-enoyl-[acyl-carrier protein] (n-C18:1)  (cytosol)
   Genes: NZ_JAHOKL010000004_1_148 or NZ_JAHOKL010000009_1_71

43. Enoyl-[acyl-carrier-protein] reductase (NADPH) (n-C18:1), EC 1.3.1.10
   H+ + NADPH + Trans-3-cis-11-vacceoyl-[acyl-carrier protein] -> NADP+ + Cis-octadec-11-enoyl-[acyl-carrier protein] (n-C18:1)  (cytosol)
   Genes: NZ_JAHOKL010000009_1_71

44. Acyl-[acyl-carrier-protein] synthetase  (n-C16:0), EC 6.2.1.20
   Acyl carrier protein + ATP + Hexadecanoate (n-C16:0) -> AMP + Palmitoyl-ACP (n-C16:0ACP) + Diphosphate  (cytosol)
   Genes: NZ_JAHOKL010000002_1_338 or NZ_JAHOKL010000004_1_34

45. Acyl-[acyl-carrier-protein] synthetase  (n-C16:1)
   Acyl carrier protein + ATP + Hexadecenoate (n-C16:1) -> AMP + Cis-hexadec-9-enoyl-[acyl-carrier protein] (n-C16:1) + Diphosphate  (cytosol)
   Genes: NZ_JAHOKL010000002_1_338 or NZ_JAHOKL010000004_1_34

46. Acyl-[acyl-carrier-protein] synthetase  (n-C18:1)
   Acyl carrier protein + ATP + Octadecenoate (n-C18:1) -> AMP + Cis-octadec-11-enoyl-[acyl-carrier protein] (n-C18:1) + Diphosphate  (cytosol)
   Genes: NZ_JAHOKL010000002_1_338 or NZ_JAHOKL010000004_1_34

47. Acyl-[acyl-carrier-protein] synthetase  (n-C18:0), EC 6.2.1.20
   Acyl carrier protein + ATP + Octadecanoate (n-C18:0) -> AMP + Octadecanoyl-ACP (n-C18:0ACP) + Diphosphate  (cytosol)
   Genes: NZ_JAHOKL010000002_1_338 or NZ_JAHOKL010000004_1_34

48. Acyl-[acyl-carrier-protein] synthetase  (n-C12:0), EC 6.2.1.
   Acyl carrier protein + ATP + Dodecanoate (n-C12:0) -> AMP + Dodecanoyl-ACP (n-C12:0ACP) + Diphosphate  (cytosol)
   Genes: NZ_JAHOKL010000002_1_338 or NZ_JAHOKL010000004_1_34

49. Acyl-[acyl-carrier-protein] synthetase  (n-C10:0), EC 6.2.1.20
   Acyl carrier protein + ATP + Decanoate (n-C10:0) -> AMP + Decanoyl-ACP (n-C10:0ACP) + Diphosphate  (cytosol)
   Genes: NZ_JAHOKL010000002_1_338 or NZ_JAHOKL010000004_1_34

50. Acyl-[acyl-carrier-protein] synthetase  (n-C8:0), EC 6.2.1.
   Acyl carrier protein + ATP + Octanoate (n-C8:0) -> AMP + Octanoyl-ACP (n-C8:0ACP) + Diphosphate  (cytosol)
   Genes: NZ_JAHOKL010000002_1_338 or NZ_JAHOKL010000004_1_34

51. Fatty-acyl-ACP hydrolase, EC 3.1.2.21
   H2O + Octanoyl-ACP (n-C8:0ACP) -> Acyl carrier protein + H+ + Octanoate (n-C8:0)  (cytosol)

52. Enoyl-[acyl-carrier-protein] reductase (NADPH) (n-C16:1), EC 1.3.1.10
   H+ + NADPH + Trans-3-cis-9-palmitoleoyl-[acyl-carrier protein] -> Cis-hexadec-9-enoyl-[acyl-carrier protein] (n-C16:1) + NADP+  (cytosol)
   Genes: NZ_JAHOKL010000009_1_71

53. Enoyl-[acyl-carrier-protein] reductase (NADPH) (n-C16:0), EC 1.3.1.10
   H+ + NADPH + Trans-Hexadec-2-enoyl-[acyl-carrier protein] -> NADP+ + Palmitoyl-ACP (n-C16:0ACP)  (cytosol)
   Genes: NZ_JAHOKL010000009_1_71

54. Enoyl-[acyl-carrier-protein] reductase (NADPH) (n-C14:0), EC 2.3.1.86
   H+ + NADPH + Trans-Tetradec-2-enoyl-[acyl-carrier protein] -> Myristoyl-ACP (n-C14:0ACP) + NADP+  (cytosol)
   Genes: NZ_JAHOKL010000009_1_71

55. Enoyl-[acyl-carrier-protein] reductase (NADPH) (n-C12:0), EC 2.3.1.86
   H+ + NADPH + Trans-Dodec-2-enoyl-[acyl-carrier protein] -> Dodecanoyl-ACP (n-C12:0ACP) + NADP+  (cytosol)
   Genes: NZ_JAHOKL010000009_1_71

56. Enoyl-[acyl-carrier-protein] reductase (NADPH) (n-C10:0), EC 2.3.1.86
   H+ + NADPH + Trans-Dec-2-enoyl-[acyl-carrier protein] -> Decanoyl-ACP (n-C10:0ACP) + NADP+  (cytosol)
   Genes: NZ_JAHOKL010000009_1_71

57. Trans-2-decenoyl-ACP isomerase
   Trans-Dec-2-enoyl-[acyl-carrier protein] <-> Cis-dec-3-enoyl-[acyl-carrier protein] (n-C10:1)  (cytosol)

58. 3-oxoacyl-[acyl-carrier-protein] synthase (n-C12:1), EC 2.3.1.41
   Cis-dec-3-enoyl-[acyl-carrier protein] (n-C10:1) + H+ + Malonyl-[acyl-carrier protein] -> 3-oxo-cis-dodec-5-enoyl-[acyl-carrier protein] + Acyl carrier protein + CO2  (cytosol)
   Genes: NZ_JAHOKL010000002_1_339 or NZ_JAHOKL010000014_1_68

59. 3-oxoacyl-[acyl-carrier-protein] reductase (n-C12:1), EC 1.1.1.100
   3-oxo-cis-dodec-5-enoyl-[acyl-carrier protein] + H+ + NADPH -> (R)-3-hydroxy-cis-dodec-5-enoyl-[acyl-carrier protein] + NADP+  (cytosol)
   Genes: NZ_JAHOKL010000005_1_92 or NZ_JAHOKL010000008_1_41

60. 3-hydroxyacyl-[acyl-carrier-protein] dehydratase (n-C12:1), EC 4.2.1.61
   (R)-3-hydroxy-cis-dodec-5-enoyl-[acyl-carrier protein] -> H2O + Trans-3-cis-5-dodecenoyl-[acyl-carrier protein]  (cytosol)

61. Enoyl-[acyl-carrier-protein] reductase (NADH) (n-C12:1), EC 1.3.1.9
   H+ + NADH + Trans-3-cis-5-dodecenoyl-[acyl-carrier protein] -> Cis-dodec-5-enoyl-[acyl-carrier protein] (n-C12:1) + NAD+  (cytosol)
   Genes: NZ_JAHOKL010000004_1_148 or NZ_JAHOKL010000009_1_71

62. 3-oxoacyl-[acyl-carrier-protein] synthase (n-C14:1), EC 2.3.1.41
   Cis-dodec-5-enoyl-[acyl-carrier protein] (n-C12:1) + H+ + Malonyl-[acyl-carrier protein] -> 3-oxo-cis-myristol-7-eoyl-[acyl-carrier protein] + Acyl carrier protein + CO2  (cytosol)
   Genes: NZ_JAHOKL010000002_1_339 or NZ_JAHOKL010000014_1_68

63. 3-oxoacyl-[acyl-carrier-protein] reductase (n-C14:1), EC 1.1.1.100
   3-oxo-cis-myristol-7-eoyl-[acyl-carrier protein] + H+ + NADPH -> (R)-3-hydroxy-cis-myristol-7-eoyl-[acyl-carrier protein] + NADP+  (cytosol)
   Genes: NZ_JAHOKL010000005_1_92 or NZ_JAHOKL010000008_1_41

64. 3-hydroxyacyl-[acyl-carrier-protein] dehydratase (n-C14:1), EC 4.2.1.61
   (R)-3-hydroxy-cis-myristol-7-eoyl-[acyl-carrier protein] -> H2O + Trans-3-cis-7-myristoleoyl-[acyl-carrier protein]  (cytosol)

65. Enoyl-[acyl-carrier-protein] reductase (NADH) (n-C14:1), EC 1.3.1.9
   H+ + NADH + Trans-3-cis-7-myristoleoyl-[acyl-carrier protein] -> NAD+ + Cis-tetradec-7-enoyl-[acyl-carrier protein] (n-C14:1)  (cytosol)
   Genes: NZ_JAHOKL010000004_1_148 or NZ_JAHOKL010000009_1_71

66. Enoyl-[acyl-carrier-protein] reductase (NADPH) (n-C14:1), EC 1.3.1.10
   H+ + NADPH + Trans-3-cis-7-myristoleoyl-[acyl-carrier protein] -> NADP+ + Cis-tetradec-7-enoyl-[acyl-carrier protein] (n-C14:1)  (cytosol)
   Genes: NZ_JAHOKL010000009_1_71

67. Enoyl-[acyl-carrier-protein] reductase (NADPH) (n-C12:1), EC 1.3.1.10
   H+ + NADPH + Trans-3-cis-5-dodecenoyl-[acyl-carrier protein] -> Cis-dodec-5-enoyl-[acyl-carrier protein] (n-C12:1) + NADP+  (cytosol)
   Genes: NZ_JAHOKL010000009_1_71

68. Enoyl-[acyl-carrier-protein] reductase (NADPH) (n-C8:0), EC 2.3.1.86
   H+ + NADPH + Trans-Oct-2-enoyl-[acyl-carrier protein] -> NADP+ + Octanoyl-ACP (n-C8:0ACP)  (cytosol)
   Genes: NZ_JAHOKL010000009_1_71

69. Enoyl-[acyl-carrier-protein] reductase (NADPH) (n-C6:0), EC 2.3.1.86
   H+ + NADPH + Trans-Hex-2-enoyl-[acyl-carrier protein] -> Hexanoyl-ACP (n-C6:0ACP) + NADP+  (cytosol)
   Genes: NZ_JAHOKL010000009_1_71

70. Enoyl-[acyl-carrier-protein] reductase (NADPH) (n-C4:0), EC 2.3.1.86
   But-2-enoyl-[acyl-carrier protein] + H+ + NADPH -> Butyryl-ACP (n-C4:0ACP) + NADP+  (cytosol)
   Genes: NZ_JAHOKL010000009_1_71

71. D-alanine-D-alanine ligase (reversible), EC 6.3.2.4
   2 D-Alanine + ATP <-> ADP + D-Alanyl-D-alanine + H+ + Phosphate  (cytosol)
   Genes: NZ_JAHOKL010000002_1_165

72. UDP-N-acetylmuramoyl-L-alanyl-D-glutamyl-meso-2,6-diaminopimeloyl-D-alanyl-D-alanine synthetase, EC 6.3.2.10
   D-Alanyl-D-alanine + ATP + UDP-N-acetylmuramoyl-L-alanyl-D-gamma-glutamyl-meso-2,6-diaminopimelate -> ADP + H+ + Phosphate + UDP-N-acetylmuramoyl-L-alanyl-D-glutamyl-meso-2,6-diaminopimeloyl-D-alanyl-D-alanine  (cytosol)
   Genes: NZ_JAHOKL010000002_1_200

73. Phospho-N-acetylmuramoyl-pentapeptide-transferase (meso-2,6-diaminopimelate), EC 2.7.8.13
   Undecaprenyl phosphate + UDP-N-acetylmuramoyl-L-alanyl-D-glutamyl-meso-2,6-diaminopimeloyl-D-alanyl-D-alanine -> Undecaprenyl-diphospho-N-acetylmuramoyl-L-alanyl-D-glutamyl-meso-2,6-diaminopimeloyl-D-alanyl-D-alanine + UMP  (cytosol)
   Genes: NZ_JAHOKL010000002_1_274

74. UDP-N-acetylglucosamine-N-acetylmuramyl-(pentapeptide)pyrophosphoryl-undecaprenol N-acetylglucosamine transferase, EC 2.4.1.227
   UDP-N-acetyl-D-glucosamine + Undecaprenyl-diphospho-N-acetylmuramoyl-L-alanyl-D-glutamyl-meso-2,6-diaminopimeloyl-D-alanyl-D-alanine -> H+ + Undecaprenyl-diphospho-N-acetylmuramoyl-(N-acetylglucosamine)-L-ala-D-glu-meso-2,6-diaminopimeloyl-D-ala-D-ala + UDP  (cytosol)
   Genes: NZ_JAHOKL010000002_1_277

75. Fatty-acid-CoA ligase (decanoate transport via vectoral Co-A coupling)
   ATP [cytosol] + CoA [cytosol] + Decanoate (n-C10:0) [periplasm] + H+ [periplasm] -> AMP [cytosol] + Decanoyl-CoA (n-C10:0CoA) [cytosol] + H+ [cytosol] + Diphosphate [cytosol]
   Genes: NZ_JAHOKL010000003_1_160 or NZ_JAHOKL010000016_1_41

76. Fatty-acid-CoA thioesterase (decanoate), EC 3.1.2.2
   Decanoyl-CoA (n-C10:0CoA) + H2O -> CoA + Decanoate (n-C10:0) + H+  (cytosol)

77. Fatty-acid-CoA ligase (dodecanoate transport via vectoral Co-A coupling)
   ATP [cytosol] + CoA [cytosol] + Dodecanoate (n-C12:0) [periplasm] + H+ [periplasm] -> AMP [cytosol] + Dodecanoyl-CoA (n-C12:0CoA) [cytosol] + H+ [cytosol] + Diphosphate [cytosol]
   Genes: NZ_JAHOKL010000003_1_160 or NZ_JAHOKL010000016_1_41

78. Fatty-acid-CoA thioesterase (dodecanoate), EC 3.1.2.2
   Dodecanoyl-CoA (n-C12:0CoA) + H2O -> CoA + Dodecanoate (n-C12:0) + H+  (cytosol)

79. Fatty-acid-CoA ligase (tetradecanoate transport via vectoral Co-A coupling)
   ATP [cytosol] + CoA [cytosol] + H+ [periplasm] + Tetradecanoate (n-C14:0) [periplasm] -> AMP [cytosol] + H+ [cytosol] + Diphosphate [cytosol] + Tetradecanoyl-CoA (n-C14:0CoA) [cytosol]
   Genes: NZ_JAHOKL010000003_1_160 or NZ_JAHOKL010000016_1_41

80. Fatty-acid-CoA thioesterase (tetradecanoate), EC 3.1.2.2
   H2O + Tetradecanoyl-CoA (n-C14:0CoA) -> CoA + H+ + Tetradecanoate (n-C14:0)  (cytosol)

81. Fatty-acid-CoA ligase (tetradecenoate transport via vectoral Co-A coupling)
   ATP [cytosol] + CoA [cytosol] + H+ [periplasm] + Tetradecenoate (n-C14:1) [periplasm] -> AMP [cytosol] + H+ [cytosol] + Diphosphate [cytosol] + Tetradecenoyl-CoA (n-C14:1CoA) [cytosol]
   Genes: NZ_JAHOKL010000003_1_160 or NZ_JAHOKL010000016_1_41

82. Fatty-acid-CoA thioesterase (tetradecenoate)
   H2O + Tetradecenoyl-CoA (n-C14:1CoA) -> CoA + H+ + Tetradecenoate (n-C14:1)  (cytosol)

83. Fatty-acid-CoA ligase (hexadecanoate transport via vectoral Co-A coupling)
   ATP [cytosol] + CoA [cytosol] + H+ [periplasm] + Hexadecanoate (n-C16:0) [periplasm] -> AMP [cytosol] + H+ [cytosol] + Palmitoyl-CoA (n-C16:0CoA) [cytosol] + Diphosphate [cytosol]
   Genes: NZ_JAHOKL010000003_1_160 or NZ_JAHOKL010000016_1_41

84. Fatty-acid-CoA thioesterase (hexadecanoate), EC 3.1.2.22
   H2O + Palmitoyl-CoA (n-C16:0CoA) -> CoA + H+ + Hexadecanoate (n-C16:0)  (cytosol)

85. Fatty-acid-CoA ligase (hexadecenoate transport via vectoral Co-A coupling)
   ATP [cytosol] + CoA [cytosol] + H+ [periplasm] + Hexadecenoate (n-C16:1) [periplasm] -> AMP [cytosol] + H+ [cytosol] + Hexadecenoyl-CoA (n-C16:1CoA) [cytosol] + Diphosphate [cytosol]
   Genes: NZ_JAHOKL010000003_1_160 or NZ_JAHOKL010000016_1_41

86. Fatty-acid-CoA ligase (octadecanoate transport via vectoral Co-A coupling)
   ATP [cytosol] + CoA [cytosol] + H+ [periplasm] + Octadecanoate (n-C18:0) [periplasm] -> AMP [cytosol] + H+ [cytosol] + Diphosphate [cytosol] + Stearoyl-CoA (n-C18:0CoA) [cytosol]
   Genes: NZ_JAHOKL010000003_1_160 or NZ_JAHOKL010000016_1_41

87. Fatty-acid-CoA thioesterase (octadecanoate), EC 3.1.2.2
   H2O + Stearoyl-CoA (n-C18:0CoA) -> CoA + H+ + Octadecanoate (n-C18:0)  (cytosol)

88. Fatty-acid-CoA ligase (octadecenoate transport via vectoral Co-A coupling)
   ATP [cytosol] + CoA [cytosol] + H+ [periplasm] + Octadecenoate (n-C18:1) [periplasm] -> AMP [cytosol] + H+ [cytosol] + Octadecenoyl-CoA (n-C18:1CoA) [cytosol] + Diphosphate [cytosol]
   Genes: NZ_JAHOKL010000003_1_160 or NZ_JAHOKL010000016_1_41

89. Fatty-acid-CoA thioesterase (octadecenoate)
   H2O + Octadecenoyl-CoA (n-C18:1CoA) -> CoA + H+ + Octadecenoate (n-C18:1)  (cytosol)

90. Fatty-acid-CoA ligase (hexanoate transport via vectoral Co-A coupling)
   ATP [cytosol] + CoA [cytosol] + H+ [periplasm] + Hexanoate (n-C6:0) [periplasm] -> AMP [cytosol] + H+ [cytosol] + Hexanoyl-CoA (n-C6:0CoA) [cytosol] + Diphosphate [cytosol]
   Genes: NZ_JAHOKL010000003_1_160 or NZ_JAHOKL010000016_1_41

91. Fatty-acid-CoA thioesterase (hexanoate)
   H2O + Hexanoyl-CoA (n-C6:0CoA) -> CoA + H+ + Hexanoate (n-C6:0)  (cytosol)

92. Fatty-acid-CoA ligase (octanoate transport via vectoral Co-A coupling)
   ATP [cytosol] + CoA [cytosol] + H+ [periplasm] + Octanoate (n-C8:0) [periplasm] -> AMP [cytosol] + H+ [cytosol] + Octanoyl-CoA (n-C8:0CoA) [cytosol] + Diphosphate [cytosol]
   Genes: NZ_JAHOKL010000003_1_160 or NZ_JAHOKL010000016_1_41

93. Fatty-acid-CoA thioesterase (octanoate)
   H2O + Octanoyl-CoA (n-C8:0CoA) -> CoA + H+ + Octanoate (n-C8:0)  (cytosol)

94. Glucosamine-1-phosphate N-acetyltransferase, EC 2.3.1.157
   Acetyl-CoA + D-Glucosamine 1-phosphate -> N-Acetyl-D-glucosamine 1-phosphate + CoA + H+  (cytosol)

95. UDP-N-acetylglucosamine diphosphorylase, EC 2.7.7.23
   N-Acetyl-D-glucosamine 1-phosphate + H+ + UTP -> Diphosphate + UDP-N-acetyl-D-glucosamine  (cytosol)

96. UDP-N-acetylglucosamine 1-carboxyvinyltransferase, EC 2.5.1.7
   Phosphoenolpyruvate + UDP-N-acetyl-D-glucosamine -> Phosphate + UDP-N-acetyl-3-O-(1-carboxyvinyl)-D-glucosamine  (cytosol)
   Genes: NZ_JAHOKL010000005_1_216

97. UDP-N-acetylenolpyruvoylglucosamine reductase, EC 1.3.1.98
   H+ + NADPH + UDP-N-acetyl-3-O-(1-carboxyvinyl)-D-glucosamine -> NADP+ + UDP-N-acetylmuramate  (cytosol)
   Genes: NZ_JAHOKL010000001_1_69

98. UDP-N-acetylmuramoyl-L-alanine synthetase, EC 6.3.2.8
   L-Alanine + ATP + UDP-N-acetylmuramate -> ADP + H+ + Phosphate + UDP-N-acetylmuramoyl-L-alanine  (cytosol)
   Genes: NZ_JAHOKL010000002_1_278

99. UDP-N-acetylmuramoyl-L-alanyl-D-glutamate synthetase, EC 6.3.2.9
   ATP + D-Glutamate + UDP-N-acetylmuramoyl-L-alanine -> ADP + H+ + Phosphate + UDP-N-acetylmuramoyl-L-alanyl-D-glutamate  (cytosol)
   Genes: NZ_JAHOKL010000002_1_275

100. UDP-N-acetylmuramoyl-L-alanyl-D-glutamyl-meso-2,6-diaminopimelate synthetase, EC 6.3.2.13
   Meso-2,6-Diaminoheptanedioate + ATP + UDP-N-acetylmuramoyl-L-alanyl-D-glutamate -> ADP + H+ + Phosphate + UDP-N-acetylmuramoyl-L-alanyl-D-gamma-glutamyl-meso-2,6-diaminopimelate  (cytosol)
   Genes: NZ_JAHOKL010000002_1_273

101. Glutamine-fructose-6-phosphate transaminase, EC 2.6.1.16
   D-Fructose 6-phosphate + L-Glutamine -> D-Glucosamine 6-phosphate + L-Glutamate  (cytosol)
   Genes: NZ_JAHOKL010000016_1_23

102. Glutamate racemase, EC 5.1.1.3
   D-Glutamate <-> L-Glutamate  (cytosol)
   Genes: NZ_JAHOKL010000002_1_149

103. Myo-inositol 1-phosphatase, EC 3.1.3.25
   H2O + 1D-myo-Inositol 1-phosphate -> Myo-Inositol + Phosphate  (cytosol)
   Genes: NZ_JAHOKL010000003_1_124

104. DTDP-4-dehydrorhamnose reductase, EC 1.1.1.133
   DTDP-4-dehydro-6-deoxy-L-mannose + H+ + NADPH -> DTDP-L-rhamnose + NADP+  (cytosol)
   Genes: NZ_JAHOKL010000012_1_30

105. Undecaprenyl-diphosphatase
   H2O + Undecaprenyl diphosphate -> H+ + Phosphate + Undecaprenyl phosphate  (cytosol)
   Genes: NZ_JAHOKL010000003_1_225 or NZ_JAHOKL010000003_1_287 or NZ_JAHOKL010000011_1_57

106. Undecaprenyl-diphosphatase (periplasm)
   H2O + Undecaprenyl diphosphate -> H+ + Phosphate + Undecaprenyl phosphate  (extracellular space)
   Genes: NZ_JAHOKL010000003_1_287

107. UDPglucose 6-dehydrogenase, EC 1.1.1.22
   H2O + 2 NAD+ + UDPglucose -> 3 H+ + 2 NADH + UDP-D-glucuronate  (cytosol)
   Genes: NZ_JAHOKL010000001_1_198 or NZ_JAHOKL010000010_1_91

108. GDP-mannose phyrophosphatase, EC 3.6.1.21
   GDP-D-mannose + H2O -> GMP + 2 H+ + D-Mannose 1-phosphate  (cytosol)

109. Mannose-1-phosphate guanylyltransferase (GDP), EC 2.7.7.22
   GDP + H+ + D-Mannose 1-phosphate -> GDP-D-mannose + Phosphate  (cytosol)
   Genes: NZ_JAHOKL010000001_1_192 or NZ_JAHOKL010000003_1_90 or NZ_JAHOKL010000013_1_67